Pathway: Biosynthesis of cofactors - Clostridium felsineum DSM 793
KEGG pathway caun01240
Organism: Clostridium felsineum DSM 793 (Prokaryotes > Bacteria > Clostridia > Clostridium)
The steps and any description are KEGG's general ones. This genome's genes are matched to them by orthology.
Class: Pathway map

Cobalamin biosynthesis, anaerobic, uroporphyrinogen III => sirohydrochlorin => cobyrinate a,c-diamide (module M00924, complete in this genome):
1) Uroporphyrinogen III => Precorrin 2. 2 S-Adenosyl-L-methionine + Uroporphyrinogen III <=> 2 S-Adenosyl-L-homocysteine + Precorrin 2 (R03194, EC 2.1.1.107). Catalysed by uroporphyrinogen III methyltransferase / synthase: cysG_1 (CLAUR_027140).
2) Precorrin 2 => Sirohydrochlorin. Precorrin 2 + NAD+ <=> Sirohydrochlorin + NADH + H+ (R03947, EC 1.3.1.76). Catalysed by precorrin-2 dehydrogenase: cysG_2 (CLAUR_027160).
3) Sirohydrochlorin => Cobalt-sirohydrochlorin. Sirohydrochlorin + Cobalt ion <=> Cobalt-sirohydrochlorin + 2 H+ (R05807, EC 4.99.1.3). Catalysed by sirohydrochlorin cobaltochelatase: cbiK (CLAUR_010500).
4) Cobalt-sirohydrochlorin => Cobalt-factor III. Cobalt-sirohydrochlorin + S-Adenosyl-L-methionine <=> Cobalt-factor III + S-Adenosyl-L-homocysteine (R05808, EC 2.1.1.151). Catalysed by precorrin-2/cobalt-factor-2 C20-methyltransferase: cbiL (CLAUR_010440).
5) Cobalt-factor III => Cobalt-precorrin 4. S-Adenosyl-L-methionine + Cobalt-factor III + Reduced acceptor <=> S-Adenosyl-L-homocysteine + Cobalt-precorrin 4 + Acceptor (R11580, EC 2.1.1.272). Catalysed by precorrin-3B C17-methyltransferase / cobalt-factor III methyltransferase: cbiH (CLAUR_010410).
6) Cobalt-precorrin 4 => Cobalt-precorrin 5A. Cobalt-precorrin 4 + S-Adenosyl-L-methionine <=> Cobalt-precorrin 5A + S-Adenosyl-L-homocysteine (R05810, EC 2.1.1.271). Catalysed by precorrin-4/cobalt-precorrin-4 C11-methyltransferase: cbiF (CLAUR_010430).
7) Cobalt-precorrin 5A => Cobalt-precorrin 5B. Cobalt-precorrin 5A + H2O <=> Cobalt-precorrin 5B + Acetaldehyde (R07772, EC 3.7.1.12). Catalysed by cobalt-precorrin 5A hydrolase: cbiG (CLAUR_010530).
8) Cobalt-precorrin 5B => Cobalt-precorrin 6. Cobalt-precorrin 5B + S-Adenosyl-L-methionine <=> Cobalt-precorrin 6 + S-Adenosyl-L-homocysteine (R07773, EC 2.1.1.195). Catalysed by cobalt-precorrin-5B (C1)-methyltransferase: cbiD (CLAUR_010460).
9) Cobalt-precorrin 6 => Cobalt-dihydro-precorrin 6. Cobalt-precorrin 6 + NADH + H+ <=> Cobalt-dihydro-precorrin 6 + NAD+ (R05812, EC 1.3.1.106). Catalysed by precorrin-6A/cobalt-precorrin-6A reductase: cbiJ (CLAUR_010420).
10) Cobalt-dihydro-precorrin 6 => Cobalt-precorrin 7. Cobalt-dihydro-precorrin 6 + S-Adenosyl-L-methionine <=> Cobalt-precorrin 7 + S-Adenosyl-L-homocysteine + CO2 (R07774, EC 2.1.1.196). Catalysed by cobalt-precorrin-6B (C15)-methyltransferase: cbiT (CLAUR_010450).
11) Cobalt-precorrin 7 => Cobalt-precorrin 8. Cobalt-precorrin 7 + S-Adenosyl-L-methionine <=> Cobalt-precorrin 8 + S-Adenosyl-L-homocysteine (R07775, EC 2.1.1.289). Catalysed by cobalt-precorrin-7 (C5)-methyltransferase: cbiET (CLAUR_018360).
12) Cobalt-precorrin 8 <=> Cobyrinate (R05814, EC 5.4.99.60). Catalysed by precorrin-8X/cobalt-precorrin-8 methylmutase: cbiC (CLAUR_010470).
13) Cobyrinate => Cob(II)yrinate a,c diamide. Cobyrinate + 2 L-Glutamine + 2 ATP + 2 H2O <=> Cob(II)yrinate a,c diamide + 2 L-Glutamate + 2 ADP + 2 Orthophosphate (R05815, EC 6.3.5.11). Catalysed by cobyrinic acid a,c-diamide synthase: cbiA (CLAUR_010480).

De novo pyrimidine biosynthesis, glutamine (+ PRPP) => UMP (module M00051, complete in this genome):
1) L-Glutamine => Carbamoyl phosphate. 2 ATP + L-Glutamine + HCO3- + H2O <=> 2 ADP + Orthophosphate + L-Glutamate + Carbamoyl phosphate (R00575, EC 6.3.5.5). Catalysed by carbamoyl-phosphate synthase large subunit: carB_1 (CLAUR_009490), carB_2 (CLAUR_042540); carbamoyl-phosphate synthase small subunit: carA (CLAUR_042530).
2) Carbamoyl phosphate => N-Carbamoyl-L-aspartate. Carbamoyl phosphate + L-Aspartate <=> Orthophosphate + N-Carbamoyl-L-aspartate (R01397, EC 2.1.3.2). Catalysed by aspartate carbamoyltransferase catalytic subunit: pyrB (CLAUR_042410); aspartate carbamoyltransferase regulatory subunit: pyrI (CLAUR_042420).
3) N-Carbamoyl-L-aspartate => (S)-Dihydroorotate. (S)-Dihydroorotate + H2O <=> N-Carbamoyl-L-aspartate (R01993, EC 3.5.2.3). Catalysed by dihydroorotase: pyrC (CLAUR_020920).
4) (S)-Dihydroorotate => Orotate. (S)-Dihydroorotate + NAD+ <=> Orotate + H+ + NADH (R01869, EC 1.3.1.14). Catalysed by dihydroorotate dehydrogenase electron transfer subunit: pyrK_2 (CLAUR_042440); dihydroorotate dehydrogenase (NAD+) catalytic subunit: pyrDB (CLAUR_042450).
5) Orotate + 5-Phospho-alpha-D-ribose 1-diphosphate => Orotidine 5'-phosphate. Orotidine 5'-phosphate + Diphosphate <=> Orotate + 5-Phospho-alpha-D-ribose 1-diphosphate (R01870, EC 2.4.2.10). Catalysed by orotate phosphoribosyltransferase: pyrE (CLAUR_027740).
6) Orotidine 5'-phosphate => UMP. Orotidine 5'-phosphate <=> UMP + CO2 (R00965, EC 4.1.1.23). Catalysed by orotidine-5'-phosphate decarboxylase: pyrF (CLAUR_042430).

NAD biosynthesis, aspartate => quinolinate => NAD (module M00115, complete in this genome):
1) L-Aspartate => Iminoaspartate. L-Aspartate + Oxygen <=> Iminoaspartate + Hydrogen peroxide (R00481, EC 1.4.3.16). Catalysed by L-aspartate oxidase: nadB (CLAUR_013330).
2) Iminoaspartate => Quinolinate. Quinolinate + 2 H2O + Orthophosphate <=> Iminoaspartate + Glycerone phosphate (R04292, EC 2.5.1.72). Catalysed by quinolinate synthase: nadA (CLAUR_013320).
3) Quinolinate => Nicotinate D-ribonucleotide. Nicotinate D-ribonucleotide + Diphosphate + CO2 <=> Quinolinate + 5-Phospho-alpha-D-ribose 1-diphosphate (R03348, EC 2.4.2.19). Catalysed by nicotinate-nucleotide pyrophosphorylase (carboxylating): nadC (CLAUR_013340).
4) Nicotinate D-ribonucleotide => Deamino-NAD+. ATP + Nicotinate D-ribonucleotide <=> Diphosphate + Deamino-NAD+ (R03005, EC 2.7.7.18). Catalysed by nicotinate-nucleotide adenylyltransferase: nadD_2 (CLAUR_011620).
5) Deamino-NAD+ => NAD+. ATP + Deamino-NAD+ + L-Glutamine + H2O <=> AMP + Diphosphate + NAD+ + L-Glutamate (R00257, EC 6.3.5.1). Catalysed by NAD+ synthase (glutamine-hydrolysing): nadE_1 (CLAUR_007450), nadE_2 (CLAUR_012950).

Pantothenate biosynthesis, valine/L-aspartate => pantothenate (module M00119, complete in this genome):
1) L-Valine <=> 3-Methyl-2-oxobutanoic acid. L-Valine + 2-Oxoglutarate <=> 3-Methyl-2-oxobutanoic acid + L-Glutamate (R01214, EC 2.6.1.42). Catalysed by branched-chain amino acid aminotransferase: dat_1 (CLAUR_009860), ilvE (CLAUR_019070).
2) 3-Methyl-2-oxobutanoic acid => 2-Dehydropantoate. 5,10-Methylenetetrahydrofolate + 3-Methyl-2-oxobutanoic acid + H2O <=> Tetrahydrofolate + 2-Dehydropantoate (R01226, EC 2.1.2.11). Catalysed by 3-methyl-2-oxobutanoate hydroxymethyltransferase: panB (CLAUR_037550).
3) 2-Dehydropantoate => (R)-Pantoate. (R)-Pantoate + NADP+ <=> 2-Dehydropantoate + NADPH + H+ (R02472, EC 1.1.1.169). Catalysed by 2-dehydropantoate 2-reductase: panE_3 (CLAUR_037240).
4) New starting compound: L-Aspartate => beta-Alanine. L-Aspartate <=> beta-Alanine + CO2 (R00489, EC 4.1.1.11). Catalysed by aspartate 1-decarboxylase: panD (CLAUR_037530).
5) (R)-Pantoate + beta-Alanine => Pantothenate. ATP + (R)-Pantoate + beta-Alanine <=> AMP + Diphosphate + Pantothenate (R02473, EC 6.3.2.1). Catalysed by pantoate--beta-alanine ligase: panC (CLAUR_037540).

Coenzyme A biosynthesis, pantothenate => CoA (module M00120, complete in this genome):
1) Pantothenate => D-4'-Phosphopantothenate. ATP + Pantothenate <=> ADP + D-4'-Phosphopantothenate (R03018, EC 2.7.1.33). Catalysed by type III pantothenate kinase: coaX (CLAUR_034460).
2) D-4'-Phosphopantothenate => (R)-4'-Phosphopantothenoyl-L-cysteine. CTP + D-4'-Phosphopantothenate + L-Cysteine <=> CMP + Diphosphate + (R)-4'-Phosphopantothenoyl-L-cysteine (R04231, EC 6.3.2.5). Catalysed by phosphopantothenoylcysteine decarboxylase / phosphopantothenate---cysteine ligase: coaBC (CLAUR_008040).
3) (R)-4'-Phosphopantothenoyl-L-cysteine => Pantetheine 4'-phosphate. (R)-4'-Phosphopantothenoyl-L-cysteine <=> Pantetheine 4'-phosphate + CO2 (R03269, EC 4.1.1.36). Catalysed by phosphopantothenoylcysteine decarboxylase / phosphopantothenate---cysteine ligase: coaBC.
4) Pantetheine 4'-phosphate => Dephospho-CoA. ATP + Pantetheine 4'-phosphate <=> Diphosphate + Dephospho-CoA (R03035, EC 2.7.7.3). Catalysed by pantetheine-phosphate adenylyltransferase: coaD (CLAUR_007860).
5) Dephospho-CoA => CoA. ATP + Dephospho-CoA <=> ADP + CoA (R00130, EC 2.7.1.24). Catalysed by dephospho-CoA kinase: coaE (CLAUR_011990).

C1-unit interconversion, prokaryotes (module M00140, complete in this genome):
1) Tetrahydrofolate => 5,10-Methylenetetrahydrofolate. 5,10-Methylenetetrahydrofolate + Glycine + H2O <=> Tetrahydrofolate + L-Serine (R00945, EC 2.1.2.1). Catalysed by glycine hydroxymethyltransferase: glyA (CLAUR_002220).
2) 5,10-Methylenetetrahydrofolate <=> 5,10-Methenyltetrahydrofolate. 5,10-Methylenetetrahydrofolate + NADP+ <=> 5,10-Methenyltetrahydrofolate + NADPH (R01220, EC 1.5.1.5). Catalysed by methylenetetrahydrofolate dehydrogenase (NADP+) / methenyltetrahydrofolate cyclohydrolase: folD (CLAUR_005530).
3) 5,10-Methenyltetrahydrofolate <=> 10-Formyltetrahydrofolate. 5,10-Methenyltetrahydrofolate + H2O <=> 10-Formyltetrahydrofolate + H+ (R01655, EC 3.5.4.9). Catalysed by methylenetetrahydrofolate dehydrogenase (NADP+) / methenyltetrahydrofolate cyclohydrolase: folD; methenyltetrahydrofolate cyclohydrolase: fchA (CLAUR_001520).
4) 10-Formyltetrahydrofolate => Tetrahydrofolate. Tetrahydrofolate + Formate + ATP <=> ADP + Orthophosphate + 10-Formyltetrahydrofolate (R00943, EC 6.3.4.3). Catalysed by formate--tetrahydrofolate ligase: fhs (CLAUR_034450).

Heme biosynthesis, archaea, siroheme => heme (module M00847, complete in this genome):
1) Siroheme => 12,18-Didecarboxysiroheme. Siroheme <=> 12,18-Didecarboxysiroheme + 2 CO2 (R12000, EC 4.1.1.111). Catalysed by siroheme decarboxylase: CLAUR_039330, CLAUR_039340.
2) 12,18-Didecarboxysiroheme <=> Fe-coproporphyrin III (R12001). Catalysed by Fe-coproporphyrin III synthase: pqqE_1 (CLAUR_025450), mftC_1 (CLAUR_039310).
3) Fe-coproporphyrin III => Heme. Fe-coproporphyrin III + 2 S-Adenosyl-L-methionine <=> Heme + 2 CO2 + 2 5'-Deoxyadenosine + 2 L-Methionine (R12002, EC 1.3.98.6). Catalysed by AdoMet-dependent heme synthase: mftC_2 (CLAUR_039320).

Cobalamin biosynthesis, cobyrinate a,c-diamide => cobalamin (module M00122, partly present):
1) Cob(II)yrinate a,c diamide => Adenosyl cobyrinate a,c diamide. Reaction R12184. No gene is listed for this step.
2) Adenosyl cobyrinate a,c diamide => Adenosyl cobyrinate hexaamide. Adenosyl cobyrinate a,c diamide + 4 L-Glutamine + 4 ATP + 4 H2O <=> Adenosyl cobyrinate hexaamide + 4 L-Glutamate + 4 Orthophosphate + 4 ADP (R05225, EC 6.3.5.10). Catalysed by adenosylcobyric acid synthase: cobQ (CLAUR_010490).
3) Adenosyl cobyrinate hexaamide => Adenosyl cobinamide. ATP + Adenosyl cobyrinate hexaamide + (R)-1-Aminopropan-2-ol <=> ADP + Orthophosphate + Adenosyl cobinamide (R07302, EC 6.3.1.10). Catalysed by adenosylcobinamide-phosphate synthase: cobD_2 (CLAUR_018370).
4) Adenosyl cobinamide => Adenosyl cobinamide phosphate. Adenosyl cobinamide + ATP <=> Adenosyl cobinamide phosphate + ADP (R05221, EC 2.7.1.156). Catalysed by adenosylcobinamide kinase / adenosylcobinamide-phosphate guanylyltransferase: cobU (CLAUR_010400). Alternatively: Adenosyl cobinamide + GTP <=> Adenosyl cobinamide phosphate + GDP (R06558, EC 2.7.1.156). Catalysed by adenosylcobinamide kinase / adenosylcobinamide-phosphate guanylyltransferase: cobU.
* Alternative to steps 3-4: Adenosyl cobyrinate hexaamide => Adenosyl cobinamide phosphate. Adenosyl cobyrinate hexaamide + D-1-Aminopropan-2-ol O-phosphate + ATP <=> Adenosyl cobinamide phosphate + ADP + Orthophosphate (R06529, EC 6.3.1.10). Catalysed by adenosylcobinamide-phosphate synthase: cobD_2.
5) Adenosyl cobinamide phosphate => Adenosine-GDP-cobinamide. Adenosyl cobinamide phosphate + GTP <=> Adenosine-GDP-cobinamide + Diphosphate (R05222, EC 2.7.7.62). Catalysed by adenosylcobinamide kinase / adenosylcobinamide-phosphate guanylyltransferase: cobU.
6) New starting compound: Dimethylbenzimidazole => N1-(5-Phospho-alpha-D-ribosyl)-5,6-dimethylbenzimidazole. Nicotinate D-ribonucleotide + Dimethylbenzimidazole <=> Nicotinate + N1-(5-Phospho-alpha-D-ribosyl)-5,6-dimethylbenzimidazole + H+ (R04148, EC 2.4.2.21). Catalysed by nicotinate-nucleotide--dimethylbenzimidazole phosphoribosyltransferase: cobT (CLAUR_010510).
7) N1-(5-Phospho-alpha-D-ribosyl)-5,6-dimethylbenzimidazole => alpha-Ribazole. N1-(5-Phospho-alpha-D-ribosyl)-5,6-dimethylbenzimidazole + H2O <=> alpha-Ribazole + Orthophosphate (R04594, EC 3.1.3.73). Catalysed by alpha-ribazole phosphatase: pspA_1 (CLAUR_010380).
8) Adenosine-GDP-cobinamide + alpha-Ribazole => Cobamide coenzyme. Cobamide coenzyme + GMP <=> Adenosine-GDP-cobinamide + alpha-Ribazole (R05223, EC 2.7.8.26). Catalysed by adenosylcobinamide-GDP ribazoletransferase: cobS (CLAUR_010390).

Riboflavin biosynthesis, plants and bacteria, GTP => riboflavin/FMN/FAD (module M00125, partly present):
1) GTP => 2,5-Diamino-6-(5-phospho-D-ribosylamino)pyrimidin-4(3H)-one. GTP + 4 H2O <=> Formate + 2,5-Diamino-6-(5-phospho-D-ribosylamino)pyrimidin-4(3H)-one + 2 Orthophosphate (R00425, EC 3.5.4.25). Catalysed by 3,4-dihydroxy 2-butanone 4-phosphate synthase / GTP cyclohydrolase II: ribBA (CLAUR_018280).
2) 2,5-Diamino-6-(5-phospho-D-ribosylamino)pyrimidin-4(3H)-one => 5-Amino-6-(5'-phosphoribosylamino)uracil. 2,5-Diamino-6-(5-phospho-D-ribosylamino)pyrimidin-4(3H)-one + H2O <=> 5-Amino-6-(5'-phosphoribosylamino)uracil + Ammonia (R03459, EC 3.5.4.26). Catalysed by diaminohydroxyphosphoribosylaminopyrimidine deaminase / 5-amino-6-(5-phosphoribosylamino)uracil reductase: ribD (CLAUR_018300).
3) 5-Amino-6-(5'-phosphoribosylamino)uracil => 5-Amino-6-(5'-phospho-D-ribitylamino)uracil. 5-Amino-6-(5'-phospho-D-ribitylamino)uracil + NADP+ <=> 5-Amino-6-(5'-phosphoribosylamino)uracil + NADPH + H+ (R03458, EC 1.1.1.193). Catalysed by diaminohydroxyphosphoribosylaminopyrimidine deaminase / 5-amino-6-(5-phosphoribosylamino)uracil reductase: ribD.
4) 5-Amino-6-(5'-phospho-D-ribitylamino)uracil => 5-Amino-6-(1-D-ribitylamino)uracil. Reaction R07280. No gene is listed for this step.
5) New starting compound: D-Ribulose 5-phosphate => L-3,4-Dihydroxybutan-2-one 4-phosphate. D-Ribulose 5-phosphate <=> L-3,4-Dihydroxybutan-2-one 4-phosphate + Formate (R07281, EC 4.1.99.12). Catalysed by 3,4-dihydroxy 2-butanone 4-phosphate synthase / GTP cyclohydrolase II: ribBA.
6) 5-Amino-6-(1-D-ribitylamino)uracil + L-3,4-Dihydroxybutan-2-one 4-phosphate => 6,7-Dimethyl-8-(D-ribityl)lumazine. 5-Amino-6-(1-D-ribitylamino)uracil + L-3,4-Dihydroxybutan-2-one 4-phosphate <=> 6,7-Dimethyl-8-(D-ribityl)lumazine + 2 H2O + Orthophosphate (R04457, EC 2.5.1.78). Catalysed by 6,7-dimethyl-8-ribityllumazine synthase: ribH (CLAUR_018270).
7) 6,7-Dimethyl-8-(D-ribityl)lumazine => Riboflavin. 2 6,7-Dimethyl-8-(D-ribityl)lumazine <=> Riboflavin + 5-Amino-6-(1-D-ribitylamino)uracil (R00066, EC 2.5.1.9). Catalysed by riboflavin synthase: ribE (CLAUR_018290).
8) Riboflavin => FMN. ATP + Riboflavin <=> ADP + FMN (R00549, EC 2.7.1.26). Catalysed by riboflavin kinase / FMN adenylyltransferase: ribF (CLAUR_006970).
9) FMN => FAD. ATP + FMN <=> Diphosphate + FAD (R00161, EC 2.7.7.2). Catalysed by riboflavin kinase / FMN adenylyltransferase: ribF.

Heme biosynthesis, plants and bacteria, glutamate => heme (module M00121, partly present):
1) L-Glutamate => L-Glutamyl-tRNA(Glu). tRNA(Glu) + L-Glutamate + ATP <=> L-Glutamyl-tRNA(Glu) + Diphosphate + AMP (R05578, EC 6.1.1.17). Catalysed by glutamyl-tRNA synthetase: gltX (CLAUR_013660).
2) L-Glutamyl-tRNA(Glu) => (S)-4-Amino-5-oxopentanoate. L-Glutamyl-tRNA(Glu) + NADPH + H+ <=> (S)-4-Amino-5-oxopentanoate + tRNA(Glu) + NADP+ (R04109, EC 1.2.1.70). Catalysed by glutamyl-tRNA reductase: hemA (CLAUR_027170).
3) (S)-4-Amino-5-oxopentanoate => 5-Aminolevulinate. 5-Aminolevulinate <=> (S)-4-Amino-5-oxopentanoate (R02272, EC 5.4.3.8). Catalysed by glutamate-1-semialdehyde 2,1-aminomutase: hemL (CLAUR_027130).
4) 5-Aminolevulinate => Porphobilinogen. 2 5-Aminolevulinate <=> Porphobilinogen + 2 H2O (R00036, EC 4.2.1.24). Catalysed by porphobilinogen synthase: hemB (CLAUR_027120).
5) Porphobilinogen => Hydroxymethylbilane. 4 Porphobilinogen + H2O <=> Hydroxymethylbilane + 4 Ammonia (R00084, EC 2.5.1.61). Catalysed by hydroxymethylbilane synthase: hemC (CLAUR_027150).
6) Hydroxymethylbilane => Uroporphyrinogen III. Hydroxymethylbilane <=> Uroporphyrinogen III + H2O (R03165, EC 4.2.1.75). Catalysed by uroporphyrinogen III methyltransferase / synthase: cysG_1.
7) Uroporphyrinogen III => Coproporphyrinogen III. Reaction R03197. No gene is listed for this step.
8) Coproporphyrinogen III => Protoporphyrinogen IX. Coproporphyrinogen III + 2 S-Adenosyl-L-methionine <=> Protoporphyrinogen IX + 2 CO2 + 2 L-Methionine + 2 5'-Deoxyadenosine (R06895, EC 1.3.98.3). Catalysed by oxygen-independent coproporphyrinogen III oxidase: hemN (CLAUR_032540).
9) Protoporphyrinogen IX => Protoporphyrin. Protoporphyrinogen IX + 3 Quinone <=> Protoporphyrin + 3 Hydroquinone (R09489, EC 1.3.5.3). Catalysed by menaquinone-dependent protoporphyrinogen oxidase: CLAUR_015690.
10) Protoporphyrin => Heme. Reaction R00310. No gene is listed for this step.

Thiamine biosynthesis, prokaryotes, AIR (+ DXP/tyrosine) => TMP/TPP (module M00127, partly present):
1) Sulfur-carrier protein => Adenylyl-[sulfur-carrier protein]. Sulfur-carrier protein + ATP <=> Adenylyl-[sulfur-carrier protein] + Diphosphate (R07459, EC 2.7.7.73). Catalysed by sulfur carrier protein ThiS adenylyltransferase: CLAUR_037460.
2) Adenylyl-[sulfur-carrier protein] => Thiocarboxy-[sulfur-carrier protein]. [Enzyme]-S-sulfanylcysteine + Adenylyl-[sulfur-carrier protein] + Reduced acceptor <=> AMP + Thiocarboxy-[sulfur-carrier protein] + [Enzyme]-cysteine + Acceptor (R07461, EC 2.8.1.4). Catalysed by tRNA uracil 4-sulfurtransferase: thiI (CLAUR_019510).
3) New starting compound: L-Tyrosine => Iminoglycine. L-Tyrosine + S-Adenosyl-L-methionine + Reduced acceptor <=> Iminoglycine + 4-Cresol + 5'-Deoxyadenosine + L-Methionine + Acceptor (R10246, EC 4.1.99.19). Catalysed by 2-iminoacetate synthase: cofH (CLAUR_010630), thiH (CLAUR_037480).
4) 1-Deoxy-D-xylulose 5-phosphate + Iminoglycine + Thiocarboxy-[sulfur-carrier protein] => 2-[(2R,5Z)-2-Carboxy-4-methylthiazol-5(2H)-ylidene]ethyl phosphate. 1-Deoxy-D-xylulose 5-phosphate + Iminoglycine + Thiocarboxy-[sulfur-carrier protein] <=> 2-[(2R,5Z)-2-Carboxy-4-methylthiazol-5(2H)-ylidene]ethyl phosphate + Sulfur-carrier protein + 2 H2O (R10247, EC 2.8.1.10). Catalysed by thiazole synthase: thiG (CLAUR_037470).
5) 2-[(2R,5Z)-2-Carboxy-4-methylthiazol-5(2H)-ylidene]ethyl phosphate => 2-(2-Carboxy-4-methylthiazol-5-yl)ethyl phosphate. Reaction R09977. No gene is listed for this step.
6) New starting compound: Aminoimidazole ribotide => 4-Amino-2-methyl-5-(phosphooxymethyl)pyrimidine. Aminoimidazole ribotide + S-Adenosyl-L-methionine <=> 4-Amino-2-methyl-5-(phosphooxymethyl)pyrimidine + 5'-Deoxyadenosine + L-Methionine + Formate + CO (R03472, EC 4.1.99.17). Catalysed by phosphomethylpyrimidine synthase: bzaF (CLAUR_036810).
7) 4-Amino-2-methyl-5-(phosphooxymethyl)pyrimidine => 4-Amino-5-hydroxymethyl-2-methylpyrimidine diphosphate. ATP + 4-Amino-2-methyl-5-(phosphooxymethyl)pyrimidine <=> ADP + 4-Amino-5-hydroxymethyl-2-methylpyrimidine diphosphate (R04509, EC 2.7.4.7). Catalysed by hydroxymethylpyrimidine/phosphomethylpyrimidine kinase: thiD (CLAUR_035740).
8) 4-Amino-5-hydroxymethyl-2-methylpyrimidine diphosphate + 2-(2-Carboxy-4-methylthiazol-5-yl)ethyl phosphate => Thiamin monophosphate. 4-Amino-5-hydroxymethyl-2-methylpyrimidine diphosphate + 2-(2-Carboxy-4-methylthiazol-5-yl)ethyl phosphate <=> Thiamin monophosphate + Diphosphate + CO2 (R10712, EC 2.5.1.3). Catalysed by thiamine-phosphate pyrophosphorylase: thiE_1 (CLAUR_021180), thiE_2 (CLAUR_037490).
9) Thiamin monophosphate => Thiamin diphosphate. Reaction R00617. No gene is listed for this step.

Cobalamin biosynthesis, aerobic, uroporphyrinogen III => precorrin 2 => cobyrinate a,c-diamide (module M00925, partly present):
1) Uroporphyrinogen III => Precorrin 2. Reaction R03194 (cysG_1), as in step 1 of module M00924.
2) Precorrin 2 => Precorrin 3A. S-Adenosyl-L-methionine + Precorrin 2 <=> S-Adenosyl-L-homocysteine + Precorrin 3A + H+ (R03948, EC 2.1.1.130). Catalysed by precorrin-2/cobalt-factor-2 C20-methyltransferase: cbiL.
3) Precorrin 3A => Precorrin 3B. Reaction R05217. No gene is listed for this step.
4) Precorrin 3B => Precorrin 4. S-Adenosyl-L-methionine + Precorrin 3B <=> S-Adenosyl-L-homocysteine + Precorrin 4 (R05180, EC 2.1.1.131). Catalysed by precorrin-3B C17-methyltransferase / cobalt-factor III methyltransferase: cbiH.
5) Precorrin 4 => Precorrin 5. S-Adenosyl-L-methionine + Precorrin 4 <=> S-Adenosyl-L-homocysteine + Precorrin 5 (R05181, EC 2.1.1.133). Catalysed by precorrin-4/cobalt-precorrin-4 C11-methyltransferase: cbiF.
6) Precorrin 5 => Precorrin 6X. Reaction R05219. No gene is listed for this step.
7) Precorrin 6X => Precorrin 6Y. Precorrin 6Y + NADP+ <=> Precorrin 6X + NADPH + H+ (R05150, EC 1.3.1.54). Catalysed by precorrin-6A/cobalt-precorrin-6A reductase: cbiJ.
8) Precorrin 6Y => Precorrin 8X. Reaction R05149. No gene is listed for this step.
9) Precorrin 8X <=> Hydrogenobyrinate (R05177, EC 5.4.99.61). Catalysed by precorrin-8X/cobalt-precorrin-8 methylmutase: cbiC.
10) Hydrogenobyrinate => Hydrogenobyrinate a,c diamide. Hydrogenobyrinate + 2 L-Glutamine + 2 ATP + 2 H2O <=> Hydrogenobyrinate a,c diamide + 2 Orthophosphate + 2 L-Glutamate + 2 ADP (R05224, EC 6.3.5.9). Catalysed by cobyrinic acid a,c-diamide synthase: cbiA.
11) Hydrogenobyrinate a,c diamide => Cob(II)yrinate a,c diamide. Reaction R05227. No gene is listed for this step.

Pimeloyl-ACP biosynthesis, BioC-BioH pathway, malonyl-ACP => pimeloyl-ACP (module M00572, partly present):
1) Malonyl-[acyl-carrier protein] => Malonyl-[acp] methyl ester. Reaction R09543. No gene is listed for this step.
2) Malonyl-[acp] methyl ester => 3-Ketoglutaryl-[acp] methyl ester. Malonyl-[acp] methyl ester + Malonyl-[acyl-carrier protein] <=> 3-Ketoglutaryl-[acp] methyl ester + CO2 + Acyl-carrier protein (R10115, EC 2.3.1.179). Catalysed by 3-oxoacyl-[acyl-carrier-protein] synthase II: CLAUR_016850, fabF_1 (CLAUR_030330), fabF_2 (CLAUR_036420).
3) 3-Ketoglutaryl-[acp] methyl ester => 3-Hydroxyglutaryl-[acp] methyl ester. 3-Ketoglutaryl-[acp] methyl ester + NADPH + H+ <=> 3-Hydroxyglutaryl-[acp] methyl ester + NADP+ (R10116, EC 1.1.1.100). Catalysed by 3-oxoacyl-[acyl-carrier protein] reductase: fabG_1 (CLAUR_016920), fabG_2 (CLAUR_030320), fabG_3 (CLAUR_031380), fabG_4 (CLAUR_036450), fabG_5 (CLAUR_038380), fabG_6 (CLAUR_038390), fabG_7 (CLAUR_042720).
4) 3-Hydroxyglutaryl-[acp] methyl ester => Enoylglutaryl-[acp] methyl ester. 3-Hydroxyglutaryl-[acp] methyl ester <=> Enoylglutaryl-[acp] methyl ester + H2O (R10117, EC 4.2.1.59). Catalysed by 3-hydroxyacyl-[acyl-carrier-protein] dehydratase: fabZ_1 (CLAUR_016900), fabZ_2 (CLAUR_030350).
5) Enoylglutaryl-[acp] methyl ester => Glutaryl-[acp] methyl ester. Reaction R10118. No gene is listed for this step.
6) Glutaryl-[acp] methyl ester => 3-Ketopimeloyl-[acp] methyl ester. Glutaryl-[acp] methyl ester + Malonyl-[acyl-carrier protein] <=> 3-Ketopimeloyl-[acp] methyl ester + CO2 + Acyl-carrier protein (R10119, EC 2.3.1.179). Catalysed by 3-oxoacyl-[acyl-carrier-protein] synthase II: CLAUR_016850, fabF_1, fabF_2.
7) 3-Ketopimeloyl-[acp] methyl ester => 3-Hydroxypimeloyl-[acp] methyl ester. 3-Ketopimeloyl-[acp] methyl ester + NADPH + H+ <=> 3-Hydroxypimeloyl-[acp] methyl ester + NADP+ (R10120, EC 1.1.1.100). Catalysed by 3-oxoacyl-[acyl-carrier protein] reductase: fabG_1, fabG_2, fabG_3, fabG_4, fabG_5, fabG_6, fabG_7.
8) 3-Hydroxypimeloyl-[acp] methyl ester => Enoylpimeloyl-[acp] methyl ester. 3-Hydroxypimeloyl-[acp] methyl ester <=> Enoylpimeloyl-[acp] methyl ester + H2O (R10121, EC 4.2.1.59). Catalysed by 3-hydroxyacyl-[acyl-carrier-protein] dehydratase: fabZ_1, fabZ_2.
9) Enoylpimeloyl-[acp] methyl ester => Pimeloyl-[acyl-carrier protein] methyl ester. Reaction R10122. No gene is listed for this step.
10) Pimeloyl-[acyl-carrier protein] methyl ester => Pimeloyl-[acyl-carrier protein]. Reaction R09725. No gene is listed for this step.

Adenine ribonucleotide biosynthesis, IMP => ADP,ATP (module M00049, partly present):
1) IMP => N6-(1,2-Dicarboxyethyl)-AMP. GTP + IMP + L-Aspartate <=> GDP + Orthophosphate + N6-(1,2-Dicarboxyethyl)-AMP (R01135, EC 6.3.4.4). Catalysed by adenylosuccinate synthase: purA (CLAUR_029990).
2) N6-(1,2-Dicarboxyethyl)-AMP => AMP. N6-(1,2-Dicarboxyethyl)-AMP <=> Fumarate + AMP (R01083, EC 4.3.2.2). Catalysed by adenylosuccinate lyase: purB (CLAUR_006820).
3) AMP => ADP. ATP + AMP <=> 2 ADP (R00127, EC 2.7.4.3). Catalysed by adenylate kinase: adk (CLAUR_035520).
4) ADP => ATP. Reaction R00331. No gene is listed for this step.

Pyrimidine ribonucleotide biosynthesis, UMP => UDP/UTP,CDP/CTP (module M00052, partly present):
1) UMP <=> UDP. ATP + UMP <=> ADP + UDP (R00158, EC 2.7.4.22). Catalysed by uridylate kinase: pyrH (CLAUR_007140).
2) UDP <=> UTP. Reaction R00156. No gene is listed for this step.
3) UTP => CTP. ATP + UTP + Ammonia <=> ADP + Orthophosphate + CTP (R00571, EC 6.3.4.2). Catalysed by CTP synthase: pyrG (CLAUR_037840). Alternatively: ATP + UTP + L-Glutamine + H2O <=> ADP + Orthophosphate + CTP + L-Glutamate (R00573, EC 6.3.4.2). Catalysed by CTP synthase: pyrG.
4) CTP <=> CDP. Reaction R00570. No gene is listed for this step.

Biotin biosynthesis, pimeloyl-ACP/CoA => biotin (module M00123, partly present):
1) Pimeloyl-[acyl-carrier protein] => 8-Amino-7-oxononanoate. Reaction R10124. No gene is listed for this step.
2) New starting compound: Pimeloyl-CoA => 8-Amino-7-oxononanoate. Reaction R03210. No gene is listed for this step.
3) 8-Amino-7-oxononanoate => 7,8-Diaminononanoate. S-Adenosyl-L-methionine + 8-Amino-7-oxononanoate <=> S-Adenosyl-4-methylthio-2-oxobutanoate + 7,8-Diaminononanoate (R03231, EC 2.6.1.62). Catalysed by adenosylmethionine---8-amino-7-oxononanoate aminotransferase: bioA (CLAUR_036170).
4) 7,8-Diaminononanoate => Dethiobiotin. ATP + 7,8-Diaminononanoate + CO2 <=> ADP + Orthophosphate + Dethiobiotin (R03182, EC 6.3.3.3). Catalysed by dethiobiotin synthetase: bioD1 (CLAUR_036160).
5) Dethiobiotin => Biotin. Dethiobiotin + Sulfur donor + 2 S-Adenosyl-L-methionine + 2 e- + 2 H+ <=> Biotin + 2 L-Methionine + 2 5'-Deoxyadenosine (R01078, EC 2.8.1.6). Catalysed by biotin synthase: CLAUR_004790, bioB (CLAUR_036150).

Further reactions:
* 4-Hydroxy-3-polyprenylbenzoate => 2-Polyprenylphenol. 2-Polyprenylphenol + CO2 <=> 4-Hydroxy-3-polyprenylbenzoate (R04985, EC 4.1.1.98). Catalysed by flavin prenyltransferase: ubiX (CLAUR_003260).
* D-Fructose 6-phosphate => D-Mannose 6-phosphate. D-Mannose 6-phosphate <=> D-Fructose 6-phosphate (R00772, EC 5.3.1.8). Catalysed by mannose-6-phosphate isomerase: manA_2 (CLAUR_037510).
* 7,8-Dihydroneopterin => 6-(Hydroxymethyl)-7,8-dihydropterin. 7,8-Dihydroneopterin <=> Glycolaldehyde + 6-(Hydroxymethyl)-7,8-dihydropterin (R03504, EC 4.1.2.25). Catalysed by dihydroneopterin aldolase / 2-amino-4-hydroxy-6-hydroxymethyldihydropteridine diphosphokinase: sulD (CLAUR_037420).
* 6-(Hydroxymethyl)-7,8-dihydropterin => Dihydropteroate. 6-(Hydroxymethyl)-7,8-dihydropterin + 4-Aminobenzoate <=> Dihydropteroate + H2O (R03066, EC 2.5.1.15). Catalysed by dihydropteroate synthase: folP (CLAUR_037430).
* 6-Hydroxymethyl-7,8-dihydropterin diphosphate => Dihydropteroate. 6-Hydroxymethyl-7,8-dihydropterin diphosphate + 4-Aminobenzoate <=> Diphosphate + Dihydropteroate (R03067, EC 2.5.1.15). Catalysed by dihydropteroate synthase: folP.
* Dihydropteroate => Dihydrofolate. ATP + Dihydropteroate + L-Glutamate <=> ADP + Orthophosphate + Dihydrofolate (R02237, EC 6.3.2.12, 6.3.2.17). Catalysed by dihydrofolate synthase / folylpolyglutamate synthase: fpgS (CLAUR_000510).
* Dihydrofolate <=> Tetrahydrofolate. Tetrahydrofolate + NAD+ <=> Dihydrofolate + NADH + H+ (R00936, EC 1.5.1.3). Catalysed by dihydrofolate reductase: CLAUR_019840.
* Dihydrofolate <=> Tetrahydrofolate. Tetrahydrofolate + NADP+ <=> Dihydrofolate + NADPH + H+ (R00939, EC 1.5.1.3). Catalysed by dihydrofolate reductase: CLAUR_019840.
* D-Glucose 1-phosphate => UDP-glucose. UTP + D-Glucose 1-phosphate <=> Diphosphate + UDP-glucose (R00289, EC 2.7.7.9). Catalysed by UTP--glucose-1-phosphate uridylyltransferase: gtaB_1 (CLAUR_001250), gtaB_2 (CLAUR_010120).
* Thiamine => Thiamin diphosphate. ATP + Thiamine <=> AMP + Thiamin diphosphate (R00619, EC 2.7.6.2). Catalysed by thiamine pyrophosphokinase: thiN (CLAUR_007930).
* (2R)-O-Phospho-3-sulfolactate => (2R)-3-Sulfolactate. (2R)-O-Phospho-3-sulfolactate + H2O <=> (2R)-3-Sulfolactate + Orthophosphate (R05789, EC 3.1.3.71). Catalysed by 2-phosphosulfolactate phosphatase: comB (CLAUR_034080).
* 8-Amino-7-(carboxyamino)nonanoate => Dethiobiotin. 8-Amino-7-(carboxyamino)nonanoate + ATP <=> Dethiobiotin + ADP + Orthophosphate (R12934, EC 6.3.3.3). Catalysed by dethiobiotin synthetase: bioD1.
* L-Glutamate => gamma-L-Glutamyl-L-cysteine. ATP + L-Glutamate + L-Cysteine <=> ADP + Orthophosphate + gamma-L-Glutamyl-L-cysteine (R00894, EC 6.3.2.2). Catalysed by glutamate---cysteine ligase: gshA (CLAUR_003960).
* D-Ribose 5-phosphate + D-Glyceraldehyde 3-phosphate + L-Glutamine => Pyridoxal phosphate. D-Ribose 5-phosphate + D-Glyceraldehyde 3-phosphate + L-Glutamine <=> Pyridoxal phosphate + L-Glutamate + 3 H2O + Orthophosphate (R10089, EC 4.3.3.6). Catalysed by pyridoxal 5'-phosphate synthase pdxS subunit: pdxS (CLAUR_018260); pyridoxal 5'-phosphate synthase pdxT subunit: pdxT (CLAUR_018250).
* Phylloquinone => Phylloquinol. Phylloquinone + NADH + H+ <=> Phylloquinol + NAD+ (R03816, EC 1.6.5.2). Catalysed by NAD(P)H dehydrogenase (quinone): kefF (CLAUR_027860).
* GTP => 7,8-Dihydroneopterin 3'-triphosphate. GTP + H2O <=> 7,8-Dihydroneopterin 3'-triphosphate + Formate (R00424, EC 3.5.4.16). Catalysed by GTP cyclohydrolase IA: folE (CLAUR_029560).
* 7,8-Dihydroneopterin 3'-triphosphate => 6-Pyruvoyltetrahydropterin. 7,8-Dihydroneopterin 3'-triphosphate <=> 6-Pyruvoyltetrahydropterin + Triphosphate (R04286, EC 4.2.3.12). Catalysed by 6-pyruvoyltetrahydropterin/6-carboxytetrahydropterin synthase: CLAUR_029580.
* 4-Methyl-5-(2-phosphooxyethyl)thiazole + 4-Amino-5-hydroxymethyl-2-methylpyrimidine diphosphate => Thiamin monophosphate. 4-Amino-5-hydroxymethyl-2-methylpyrimidine diphosphate + 4-Methyl-5-(2-phosphooxyethyl)thiazole <=> Diphosphate + Thiamin monophosphate (R03223, EC 2.5.1.3). Catalysed by thiamine-phosphate pyrophosphorylase: thiE_1, thiE_2.
* Menaquinone => Menaquinol. Menaquinone + H+ + NADH <=> Menaquinol + NAD+ (R02964, EC 1.6.5.2). Catalysed by NAD(P)H dehydrogenase (quinone): kefF.
* NAD+ => NADP+. ATP + NAD+ <=> ADP + NADP+ (R00104, EC 2.7.1.23). Catalysed by NAD+ kinase: nadK (CLAUR_005590).
* 6-Hydroxymethyl-7,8-dihydropterin diphosphate => N-[(7,8-Dihydropterin-6-yl)methyl]-4-(beta-D-ribofuranosyl)aniline 5'-phosphate. 6-Hydroxymethyl-7,8-dihydropterin diphosphate + 4-(beta-D-Ribofuranosyl)aniline 5'-phosphate <=> N-[(7,8-Dihydropterin-6-yl)methyl]-4-(beta-D-ribofuranosyl)aniline 5'-phosphate + Diphosphate (R10339, EC 2.5.1.105). Catalysed by 7,8-dihydropterin-6-yl-methyl-4-(beta-D-ribofuranosyl)aminobenzene 5'-phosphate synthase: CLAUR_043900.
* Dihydrofolate <=> Folate. Dihydrofolate + NAD+ <=> Folate + NADH + H+ (R02235, EC 1.5.1.3). Catalysed by dihydrofolate reductase: CLAUR_019840.
* Folate => Tetrahydrofolate. Tetrahydrofolate + 2 NAD+ <=> Folate + 2 NADH + 2 H+ (R00937, EC 1.5.1.3). Catalysed by dihydrofolate reductase: CLAUR_019840.
* Tetrahydrofolate <=> THF-L-glutamate. ATP + Tetrahydrofolate + L-Glutamate <=> ADP + Orthophosphate + THF-L-glutamate (R00942, EC 6.3.2.17). Catalysed by dihydrofolate synthase / folylpolyglutamate synthase: fpgS.
* Folate => Tetrahydrofolate. Tetrahydrofolate + 2 NADP+ <=> Folate + 2 NADPH + 2 H+ (R00940, EC 1.5.1.3). Catalysed by dihydrofolate reductase: CLAUR_019840.
* Dihydrofolate <=> Folate. Dihydrofolate + NADP+ <=> Folate + NADPH + H+ (R02236, EC 1.5.1.3). Catalysed by dihydrofolate reductase: CLAUR_019840.
* 4-Amino-5-hydroxymethyl-2-methylpyrimidine => 4-Amino-2-methyl-5-(phosphooxymethyl)pyrimidine. ATP + 4-Amino-5-hydroxymethyl-2-methylpyrimidine <=> ADP + 4-Amino-2-methyl-5-(phosphooxymethyl)pyrimidine (R03471, EC 2.7.1.49). Catalysed by hydroxymethylpyrimidine/phosphomethylpyrimidine kinase: thiD.
* 5-(2-Hydroxyethyl)-4-methylthiazole => 4-Methyl-5-(2-phosphooxyethyl)thiazole. ATP + 5-(2-Hydroxyethyl)-4-methylthiazole <=> ADP + 4-Methyl-5-(2-phosphooxyethyl)thiazole (R04448, EC 2.7.1.50). Catalysed by hydroxyethylthiazole kinase: thiM (CLAUR_035730).
* Pyridoxal <=> Pyridoxal phosphate. ATP + Pyridoxal <=> ADP + Pyridoxal phosphate (R00174, EC 2.7.1.35). Catalysed by pyridoxine kinase: pdxY (CLAUR_004690).
* L-Methionine => S-Adenosyl-L-methionine. Orthophosphate + Diphosphate + S-Adenosyl-L-methionine <=> ATP + L-Methionine + H2O (R00177, EC 2.5.1.6). Catalysed by S-adenosylmethionine synthetase: metK (CLAUR_038230).
* Nicotinate => Nicotinate D-ribonucleotide. Nicotinate D-ribonucleotide + Diphosphate + ADP + Orthophosphate <=> Nicotinate + 5-Phospho-alpha-D-ribose 1-diphosphate + ATP + H2O + H+ (R01724, EC 6.3.4.21). Catalysed by nicotinate phosphoribosyltransferase: pncB2 (CLAUR_007470), pncB (CLAUR_013520).
* Pyridoxine <=> Pyridoxine phosphate. ATP + Pyridoxine <=> ADP + Pyridoxine phosphate (R01909, EC 2.7.1.35). Catalysed by pyridoxine kinase: pdxY.
* L-Cysteine => [Enzyme]-S-sulfanylcysteine. [Enzyme]-cysteine + L-Cysteine <=> [Enzyme]-S-sulfanylcysteine + L-Alanine (R07460, EC 2.8.1.7). Catalysed by cysteine desulfurase: iscS_1 (CLAUR_009940), iscS_2 (CLAUR_019520).
* 7,8-Dihydrobiopterin => Tetrahydrobiopterin. Tetrahydrobiopterin + NADP+ <=> 7,8-Dihydrobiopterin + NADPH + H+ (R11765, EC 1.5.1.3). Catalysed by dihydrofolate reductase: CLAUR_019840.
* THF-polyglutamate <=> THF-polyglutamate. ATP + THF-polyglutamate(n) + L-Glutamate <=> ADP + Orthophosphate + THF-polyglutamate(n+1) (R04241, EC 6.3.2.17). Catalysed by dihydrofolate synthase / folylpolyglutamate synthase: fpgS.

Modules complete in this genome:
* De novo pyrimidine biosynthesis, glutamine (+ PRPP) => UMP (M00051)
* C1-unit interconversion, prokaryotes (M00140)
* NAD biosynthesis, aspartate => quinolinate => NAD (M00115)
* Pantothenate biosynthesis, valine/L-aspartate => pantothenate (M00119)
* Coenzyme A biosynthesis, pantothenate => CoA (M00120)
* Heme biosynthesis, archaea, siroheme => heme (M00847)
* Pyridoxal phosphate biosynthesis, R5P + glyceraldehyde-3P + glutamine => pyridoxal-P (M00916)
* Cobalamin biosynthesis, anaerobic, uroporphyrinogen III => sirohydrochlorin => cobyrinate a,c-diamide (M00924)
